# De Novo Triacylglycerol Biosynthesis TG(21:0/12:0/i-21:0) (SMP0035328, PW036230)

Organism: Homo sapiens
Category: Metabolic

## Summary
A triglyceride (TG, triacylglycerol, TAG, or triacylglyceride) is an ester derived from glycerol and three fatty acids. Triglycerides are the main constituents of body fat in humans and other animals, as well as vegetable fat. They are also present in the blood to enable the bidirectional transference of adipose fat and blood glucose from the liver, and are a major component of human skin oils. (Wikipedia) De novo biosynthesis of triglycerides is also known as the phosphatidic acid pathway, and it is mainly associated with the liver and adipose tissue. All membrane-localized enzymes are coloured dark green in the image. First, dihydroxyacetone phosphate (or glycerone phosphate) from glycolysis is used by the cytosolic enzyme glycerol-3-phosphate dehydrogenase [NAD(+)] to synthesize sn-glycerol 3-phosphate. Second, the mitochondrial outer membrane enzyme glycerol-3-phosphate acyltransferase esterifies an acyl-group to the sn-1 position of sn-glycerol 3-phosphate to form 1-acyl-sn-glycerol 3-phosphate (lysophosphatidic acid or LPA). The next three steps are localized to the endoplasmic reticulum membrane. The enzyme 1-acyl-sn-glycerol-3-phosphate acyltransferase converts LPA into phosphatidic acid (1,2-diacyl-sn-glycerol 3-phosphate) by esterifying an acyl-group to the sn-2 position of the glycerol backbone. Next, magnesium-dependent phosphatidate phosphatase catalyzes the conversion of phosphatidic acid into diacylglycerol. Last, the enzyme diacylglycerol O-acyltransferase synthesizes triacylglycerol from diacylglycerol and a fatty acyl-CoA.

## Steps
1. NADH + Dihydroxyacetone phosphate + Hydrogen Ion => NAD + Glycerol 3-phosphate; catalysed by Glycerol-3-phosphate dehydrogenase [NAD(+)], cytoplasmic (GPD1)
2. Heneicosanoyl-CoA + Glycerol 3-phosphate => Coenzyme A + LPA(21:0/0:0); catalysed by Glycerol-3-phosphate acyltransferase 1, mitochondrial (GPAM)
3. LPA(21:0/0:0) + Lauroyl-CoA => Coenzyme A + PA(21:0/12:0); catalysed by 1-acyl-sn-glycerol-3-phosphate acyltransferase alpha (AGPAT1)
4. Water + PA(21:0/12:0) => DG(21:0/12:0/0:0) + Phosphate; catalysed by Phosphatidate phosphatase LPIN1 (LPIN1)
5. DG(21:0/12:0/0:0) + Isoheneicosanoyl-CoA => Coenzyme A + TG(21:0/12:0/i-21:0); catalysed by Diacylglycerol O-acyltransferase 1 (DGAT1)

## Linked pathways
Glycolysis via Dihydroxyacetone phosphate

## Proteins
Glycerol-3-phosphate acyltransferase 1, mitochondrial (GPAM, Q9HCL2); Glycerol-3-phosphate dehydrogenase [NAD(+)], cytoplasmic (GPD1, P21695); 1-acyl-sn-glycerol-3-phosphate acyltransferase alpha (AGPAT1, Q99943); Diacylglycerol O-acyltransferase 1 (DGAT1, O75907); Phosphatidate phosphatase LPIN1 (LPIN1, Q14693)

## Metabolites
Coenzyme A; DG(21:0/12:0/0:0); Dihydroxyacetone phosphate; Glycerol 3-phosphate; Heneicosanoyl-CoA; Hydrogen Ion; Isoheneicosanoyl-CoA; LPA(21:0/0:0); Lauroyl-CoA; NAD; NADH; PA(21:0/12:0); Phosphate; TG(21:0/12:0/i-21:0); Water

## References
PMID 18238778, PMID 21873652, PMID 16214399, PMID 8944226, PMID 24549054, PMID 7772607, PMID 14702039, PMID 17974005